EMBL GEMs Enterococcus faecium DO: genome-scale metabolic model of Enterococcus faecium DO
Built automatically with CarveMe from the RefSeq genome (Machado et al. 2018, PMID 30192979).

The model has 1268 reactions, 937 metabolites and 557 genes. Metabolites by compartment: cytosol 676, extracellular space 153, periplasm 108.
The model file names no subsystems; reactions are grouped by the subsystem or pathway that their identifiers have in BiGG, VMH, KEGG or MetaCyc, so a group may be only a fragment of its pathway.

Subsystems (reactions, genes):
- Exchange and demand reactions: 154, 0
- Cell Envelope Biosynthesis: 112, 37
- Transport: 95, 106
- Glycerophospholipid metabolism: 93, 10
- Alternate Carbon Metabolism: 86, 82
- Nucleotide Salvage Pathway: 80, 36
- Cofactor and Prosthetic Group Biosynthesis: 71, 52
- Transport, Inner Membrane: 70, 27
- Transport, Outer Membrane Porin: 41, 1
- Transport, extracellular: 33, 20
- Inorganic Ion Transport and Metabolism: 21, 10
- Methionine Metabolism: 20, 8
- Glycolysis / Gluconeogenesis: 20, 24
- Membrane Lipid Metabolism: 19, 6
- Purine and Pyrimidine Biosynthesis: 19, 22
- Lipopolysaccharide Biosynthesis / Recycling: 19, 2
- Tyrosine, Tryptophan, and Phenylalanine Metabolism: 14, 12
- Pentose phosphate pathway: 12, 11
- Cysteine Metabolism: 11, 8
- Carbohydrates and related molecules: 11, 10
- Threonine and Lysine Metabolism: 11, 12
- Oxidative Phosphorylation: 11, 9
- Arginine and proline metabolism: 10, 7
- Pyruvate metabolism: 10, 7
- Valine, leucine, and isoleucine metabolism: 9, 1
- Nucleotides and nucleic acids: 9, 6
- Amino acids and related molecules: 9, 5
- Folate Metabolism: 9, 6
- Glycine and Serine Metabolism: 9, 10
- Membrane Metabolism: 9, 0
- Reactions with no subsystem: 9, 8
- 4 hydroxyphenylacetate catabolism: 6, 1
- Galactose metabolism: 6, 3
- Alanine and Aspartate Metabolism: 6, 9
- Methylglyoxal Metabolism: 6, 8
- Sterol Biosynthesis: 6, 3
- Murein Recycling: 5, 2
- Nitrogen metabolism: 5, 2
- Starch and sucrose metabolism: 5, 5
- PHAs Metabolism: 4, 1
- Murein Biosynthesis: 4, 3
- Lysine biosynthesis: 4, 3
- Nucleotide Metabolism: 4, 4
- Butanoate metabolism: 4, 2
- Pyrimidine metabolism: 4, 3
- Fatty Acid Metabolism: 4, 0
- Glutamate metabolism: 4, 4
- Aromatic Compound degradation: 3, 0
- Polyprenyl Metabolism: 3, 1
- Fructose and mannose metabolism: 3, 4
- Anaplerotic Reactions: 3, 4
- Glycerolipid metabolism: 2, 2
- Histidine metabolism: 2, 2
- Alternate Carbon and Nitrogen source, Amines and Polyamines Metabolism: 2, 1
- Other Amino Acid Metabolism: 2, 2
- Membrane bioenergetics: 2, 1
- Purine metabolism: 2, 2
- Folate biosynthesis: 2, 0
- Central Metabolism: 2, 2
- Redox Metabolism: 2, 0
- NAD Metabolism: 2, 3
- Biomass and maintenance functions: 2, 3
- Amino Acid Metabolism: 2, 1
- TCA cycle: 2, 3
- Gluconeogenesis: 2, 1
- Pentose and glucuronate interconversions: 2, 1
- Glycine, serine, alanine, and threonine metabolism: 2, 1
- Benzoate degradation: 1, 1
- Tyrosine metabolism: 1, 0
- Aminosugars metabolism: 1, 0
- Carbohydrate Metabolism: 1, 1
- Vitamins & Cofactor Biosynthesis: 1, 1
- Pyruvate Met: 1, 1
- Nucleotides: 1, 1
- Purine metabolism (De novo): 1, 2
- ARG transport: 1, 1
- Phenylacetyl-CoA pathway: 1, 0
- Fatty acid synthesis: 1, 0
- Glycine, serine and threonine metabolism: 1, 0
- One carbon pool by folate: 1, 0
- Putative Transporters: 1, 1
- DGLU transport: 1, 0
- Glyoxylate Metabolism: 1, 2
- Glyoxylate and dicarboxylate metabolism: 1, 1
- Calvin cycle/Pentose phosphate pathway: 1, 1
- Glutathione metabolism: 1, 1
- Transport, Outer Membrane: 1, 1
- 1 2 Propanediol Catabolism: 1, 0
- Wood Ljungadhl Pathway: 1, 0
- Nicotinate and nicotinamide metabolism: 1, 1
- Nitrite metabolism: 1, 1
- Phenylalanine metabolism: 1, 0
- Propanoate metabolism: 1, 0
- Respiration: 1, 0
- Vitamins and Cofactor Biosynthesis: 1, 2
- Pyridoxine Metabolism: 1, 0
- Raffinose Metabolism: 1, 2
- Alternate Carbon source: 1, 1
- Secondary transporters: 1, 1
- Oxidoreduction of electron transfer metabolites: 1, 0
- SUCC transport: 1, 1
- Phosphate and sulfur: 1, 1
- Lipopolysaccharide biosynthesis: 1, 1
- Cofactor and Prosthetic Group Metabolism: 1, 2
- Nucleotide interconversion: 1, 0
- Tryptophan metabolism: 1, 3
- Sulfur metabolism: 1, 0
- Aminosugar metabolism: 1, 1

Biomass reaction Biomass reaction: 0.000215957 10-Formyltetrahydrofolate + 0.497466 L-Alanine + 0.000215957 S-Adenosyl-L-methionine + 0.286451 L-Arginine + 0.233442 L-Asparagine + 0.233442 L-Aspartate + 52.4155 ATP + 0.00504062 Calcium + 0.00504062 Chloride + 0.000557809 Coenzyme A + 9.68419e-05 Co2+ + 0.129292 CTP + 0.000686609 Cu2+ + 0.0886878 L-Cysteine + 0.0253397 DATP + 0.0261638 DCTP + 0.0261638 DGTP + 0.0253397 DTTP + 0.000215957 Flavin adenine dinucleotide oxidized + 0.00650293 Fe2+ + 0.00756142 Fe3+ + 0.254849 L-Glutamine + 0.254849 L-Glutamate + 0.59329 Glycine + 0.208303 GTP + 47.0666 H2O + 0.0917461 L-Histidine + 0.281354 L-Isoleucine + 0.189029 Potassium + 0.436303 L-Leucine + 0.332324 L-Lysine + 0.148832 L-Methionine + 0.00840103 Magnesium + 0.000215957 5,10-Methylenetetrahydrofolate + 0.000669178 Mn2+ + 9.68419e-05 Menaquinol 8 + 0.00177318 Nicotinamide adenine dinucleotide + 0.000432883 Nicotinamide adenine dinucleotide phosphate + 0.179414 L-Phenylalanine + 0.214074 L-Proline + 0.000215957 Pyridoxal 5'-phosphate + 0.000215957 Riboflavin + 0.208977 L-Serine + 0.004201 Sulfate + 0.000215957 5,6,7,8-Tetrahydrofolate + 0.000215957 Thiamine diphosphate + 0.245675 L-Threonine + 0.0550478 L-Tryptophan + 0.133541 L-Tyrosine + 0.0968419 Undecaprenyl-diphospho-N-acetylmuramoyl-(N-acetylglucosamine)-L-ala-D-glu-meso-2,6-diaminopimeloyl-D-ala-D-ala + 0.139553 UTP + 0.409798 L-Valine + 0.000330231 Zinc => 52.2462 ADP + 52.2462 H+ + 52.242 Phosphate + 0.749462 Diphosphate